# RNA polymerase - Psychrobacter sp. G
KEGG pathway pso03020
Organism: Psychrobacter sp. G (Prokaryotes > Bacteria > other Gammaproteobacteria > Psychrobacter)
The steps and any description are KEGG's general ones. This genome's genes are matched to them by orthology.
Class: Genetic Information Processing > Transcription

Genes
rpoB (PSYCG_11775): DNA-directed RNA polymerase subunit beta [K03043; EC 2.7.7.6]
PSYCG_11770: DNA-directed RNA polymerase subunit beta' [K03046; EC 2.7.7.6]
PSYCG_02845: DNA-directed RNA polymerase subunit alpha [K03040; EC 2.7.7.6]
PSYCG_10875: DNA-directed RNA polymerase subunit omega [K03060; EC 2.7.7.6]
